One subsystem of 272634.6 (emmamglass/PATHGENN), a genome-scale metabolic model of Mycoplasmoides pneumoniae M129: 8 reactions and 7 genes.
The model file names no subsystems; reactions are grouped by the subsystem or pathway that their identifiers have in BiGG, VMH, KEGG or MetaCyc, so a group may be only a fragment of its pathway.
Identifiers like mfm:MfeM64YM_0523 are KEGG genes, often of other species, which seem to stand in for this genome's matching genes.

1. ARGININE-DEIMINASE-RXN, EC 3.5.3.6
   L-Arginine + H2O → NH3 + Citrulline  (cytosol)
   Genes: mfm:MfeM64YM_0523 or mpm:MPNA3040 or mpn:MPN560

2. 4-Guanidinobutanamide amidohydrolase, EC 3.5.1.4
   4-Guanidinobutanamide + H2O → 4-Guanidinobutanoate + NH3  (cytosol)
   Genes: lagg:B0E33_10030

3. Carbamoyl-phosphate:L-ornithine carbamoyltransferase, EC 2.1.3.3
   Ornithine + Carbamoylphosphate → Phosphate + H+ + Citrulline  (cytosol)
   Genes: mpb:C985_01020

4. rxn05776, EC 3.4.11.5
   L-Proline → H2O  (cytosol)
   Genes: mpn:MPN022

5. 1-pyrroline-5-carboxylate reductase, EC 1.5.1.2
   NADP + L-Proline ⇌ 1-Pyrroline-5-carboxylate + NADPH + 2 H+  (cytosol)
   Genes: tphg:FUT81_06700

6. 1-pyrroline-5-carboxylate reductase, EC 1.5.1.2
   NAD + L-Proline ⇌ NADH + 2 H+ + 1-Pyrroline-5-carboxylate  (cytosol)
   Genes: tphg:FUT81_06700

7. HPROa, EC 1.5.1.2
   trans-4-Hydroxy-L-proline + NAD ⇌ 3-Hydroxy-L-1-pyrroline-5-carboxylate + NADH + 2 H+  (cytosol)
   Genes: tphg:FUT81_06700

8. L-hydroxyproline dehydrogenase (NADP), EC 1.5.1.2
   NADP + trans-4-Hydroxy-L-proline ⇌ NADPH + 2 H+ + 3-Hydroxy-L-1-pyrroline-5-carboxylate  (cytosol)
   Genes: tphg:FUT81_06700

Subsystem: Arginine and proline metabolism